Model Exported from COBRA Toolbox (emilpaulitz/PCM): Pantothenate and CoA biosynthesis
Organism: an organism or community that the file does not name
13 reactions and 6 genes.

- H2O, water + 3-Aminopropanal + NAD+ + 0.844693 prot_Q9S795 => NADH + H+, proton + beta-Alanine in the chloroplast. 3-aminopropanal:NAD+ oxidoreductase (EC 1.2.1.19, 1.2.1.3, 1.2.1.5), encoded by At1g74920. Imported from aragem model, gpr from Uniprot
- H2O, water + H+, proton + 3-Ureidopropionate + 0.448643 prot_standard => beta-Alanine + CO2, carbon dioxide + Ammonia in the chloroplast. 3-ureidopropanoate amidohydrolase (EC 3.5.1.6), no gene assigned. Evidence and GPR from Uniprot or BRENDA
- NADPH + H+, proton + Uracil + 8.13316 prot_Q9LVI9 => NADP+ + 5,6-Dihydrouracil in the chloroplast. 5,6-Dihydrouracil:NADP+ oxidoreductase (reversible) (EC 1.3.1.2), encoded by At3g17810.
- NADP+ + 5,6-Dihydrouracil + 32.5326 prot_Q9LVI9 => NADPH + H+, proton + Uracil in the chloroplast. 5,6-Dihydrouracil:NADP+ oxidoreductase (EC 1.3.1.2), encoded by At3g17810.
- NADPH + H+, proton + 2-Acetolactate + 10.5407 prot_G00876 => NADP+ + (R)-2,3-dihydroxy-3-methylbutanoate in the chloroplast. (R)-2,3-dihydroxy-3-methylbutanoate:NADP+ oxidoreductase (isomerizing) (reversible) (EC 1.1.1.86), encoded by ATCol_0_3G52200.
- NADP+ + (R)-2,3-dihydroxy-3-methylbutanoate + 3.27932 prot_G00876 => NADPH + H+, proton + 2-Acetolactate in the chloroplast. (R)-2,3-dihydroxy-3-methylbutanoate:NADP+ oxidoreductase (isomerizing) (EC 1.1.1.86), encoded by ATCol_0_3G52200.
- (R)-2,3-dihydroxy-3-methylbutanoate + 0.599089 prot_G00812 => H2O, water + 3-Methyl-2-oxobutanoate in the chloroplast. (R)-2,3-Dihydroxy-3-methylbutanoate hydro-lyase (EC 4.2.1.9), encoded by ATCol_0_3G32220.
- H2O, water + 3-Aminopropanal + NAD+ + 0.933783 prot_Q8W033 => NADH + H+, proton + beta-Alanine in the chloroplast. 3-aminopropanal:NAD+ oxidoreductase (EC 1.2.1.19, 1.2.1.3, 1.2.1.5), encoded by At4g34240. Imported from aragem model, gpr from Uniprot
- H2O, water + 5,6-Dihydrouracil + 0.448643 prot_standard => 3-Ureidopropionate in the chloroplast. 5,6-dihydrouracil amidohydrolase (EC 3.5.2.2), no gene assigned. Evidence and GPR from Uniprot or BRENDA
- 3-Ureidopropionate + 0.448643 prot_standard => H2O, water + 5,6-Dihydrouracil in the chloroplast. 5,6-dihydrouracil amidohydrolase (reversible) (EC 3.5.2.2), no gene assigned. Evidence and GPR from Uniprot or BRENDA
- H2O, water + 3-Methyl-2-oxobutanoate + 0.599089 prot_G00812 => (R)-2,3-dihydroxy-3-methylbutanoate in the chloroplast. (R)-2,3-Dihydroxy-3-methylbutanoate hydro-lyase (reversible) (EC 4.2.1.9), encoded by ATCol_0_3G32220.
- Glutamate + 3-Methyl-2-oxobutanoate + 0.0598707 prot_G00851 => alpha-Ketoglutarate, 2-Oxoglutarate + L-Valine in the chloroplast. L-Valine:2-oxoglutarate aminotransferase (reversible) (EC 2.6.1.42), encoded by ATCol_0_3G43990.
- alpha-Ketoglutarate, 2-Oxoglutarate + L-Valine + 0.0846951 prot_G00851 => Glutamate + 3-Methyl-2-oxobutanoate in the chloroplast. L-Valine:2-oxoglutarate aminotransferase (EC 2.6.1.42), encoded by ATCol_0_3G43990.